iTO977 (Fxe/biomodels), a genome-scale metabolic model of Saccharomyces cerevisiae S288C: subsystems with one or two reactions

Citric Acid Cycle
- lipoamide_C8H15NOS2 + 2-oxoglutarate_C5H6O5 <-> CO2_CO2 + S-Succinyldihydrolipoamide_C12H21NO4S2 in the mitochondrion. oxoglutarate dehydrogenase (lipoamide), encoded by (KGD2 and LPD1) and KGD1.
- S-Succinyldihydrolipoamide_C12H21NO4S2 + coenzyme A_C21H36N7O16P3S <-> succinyl-CoA_C25H40N7O19P3S + dihydrolipoamide_C8H17NOS2 in the mitochondrion. oxoglutarate dehydrogenase (dihydrolipoamide S-succinyltransferase), encoded by (KGD2 and LPD1) and KGD1.

Proteins, peptides and amino acids metabolism
- myristoyl-CoA_C35H62N7O17P3S + glycylpeptide_C4H7N2O3R -> coenzyme A_C21H36N7O16P3S + N-tetradecanoylglycylpeptide_C18H33N2O4R in the cytoplasm. Glycylpeptide N-tetradecanoyltransferase (EC 2.3.1.97), encoded by NMT1.
- peptide + acetyl-CoA_C23H38N7O17P3S -> coenzyme A_C21H36N7O16P3S + Nalpha-acetylpeptide in the cytoplasm. N-terminal acetyltransferase A complex subunit NAT1 (EC 2.3.1.88), encoded by NAT1 or NAT2.

N-Glycan biosynthesis
- D-serine <-> phosphate_H3O4P + dolichyl phosphate in the cytoplasm. Dolichyl-diphosphate phosphohydrolase (EC 3.6.1.43), encoded by CAX4.
- UDP-glucose_C15H24N2O17P2 + dolichyl phosphate -> UDP_C9H14N2O12P2 + dolichyl beta-D-glucosyl phosphate in the cytoplasm. UDPglucose:dolichyl-phosphate beta-D-glucosyltransferase (EC 2.4.1.117), encoded by ALG5.

Glycerolipid Metabolism
- glycerol_C3H8O3 + NADP(+)_C21H28N7O17P3 -> Dihydroxyacetone_C3H6O3 + NADPH_C21H30N7O17P3 in the cytoplasm. Glycerol dehydrogenase (NADP-dependent), encoded by GCY1.

Glutamate metabolism
- NADPH_C21H30N7O17P3 + Oxidized glutathione_C20H32N6O12S2 -> 2 Reduced glutathione_C10H17N3O6S + NADP(+)_C21H28N7O17P3 in the mitochondrion. glutathione oxidoreductase, encoded by GRX5 and GLR1.
- Hydrogen peroxide_H2O2 + 2 Reduced glutathione_C10H17N3O6S -> Oxidized glutathione_C20H32N6O12S2 in the mitochondrion. glutathione peroxidase, mitochondria, encoded by GRX5.

Taurine Metabolism
- 2-oxoglutarate_C5H6O5 + Taurine_C2H7NO3S + O2_O2 -> Aminoacetaldehyde_C2H5NO + CO2_CO2 + sulfite_H2O3S + succinate_C4H6O4 in the cytoplasm. Taurine dioxygenase, encoded by JLP1.

Arginine and Proline Metabolism
- L-glutamate_C5H9NO4 + ATP_C10H16N5O13P3 -> L-Glutamate 5-phosphate_C5H10NO7P + ADP_C10H15N5O10P2 in the cytoplasm. glutamate 5-kinase, encoded by YHR033W.
- L-Glutamate_C5H9NO4 + acetyl-CoA_C23H38N7O17P3S <-> N-acetyl-L-glutamate_C7H11NO5 + coenzyme A_C21H36N7O16P3S in the mitochondrion. N-acteylglutamate synthase, mitochondrial, encoded by ARG2.

Thiamine Metabolism
- Thiamin monophosphate_C12H17N4O4PS -> phosphate_H3O4P + thiamin_C12H17N4OS in the extracellular. thiamin phosphatase, extracellular, encoded by PHO3.
- Thiamine diphosphate_C12H18N4O7P2S -> 2 phosphate_H3O4P + thiamin_C12H17N4OS in the extracellular. thiamin diphosphatase, extracellular, encoded by PHO3.

Glycogen metabolism
- UDP-glucose_C15H24N2O17P2 -> glycogen_C24H42O21 + UDP_C9H14N2O12P2 in the cytoplasm. Glycogen [starch] synthase isoform 1 (EC 2.4.1.11), encoded by (((GSY1 and GLG2) or (GSY1 and GLG1)) or (GLG2 and GSY2)) or (GLG1 and GSY2).
- phosphate_H3O4P + glycogen_C24H42O21 -> D-glucose 1-phosphate_C6H13O9P in the cytoplasm. 1,4-alpha-glucan-branching enzyme (EC 2.4.1.18), encoded by GLC3 or GAS3.

Purine and Pyrimidine Biosynthesis
- P1,P4-bis(5'-adenosyl) tetraphosphate_C20H28N10O19P4 <-> 2 ADP_C10H15N5O10P2 in the cytoplasm. Ap4A hydrolase, encoded by HNT2.

Arabinose Metabolism
- O2_O2 + D-arabinono-1,4-lactone_C5H8O5 -> hydrogen peroxide_H2O2 + D-erythro-Ascorbate_C5H6O5 in the cytoplasm. D-arabinono-1,4-lactone oxidase, encoded by ALO1.

Starch and sucrose metabolism
- UDP-glucose_C15H24N2O17P2 -> 1,3-beta-D-glucan + UDP_C9H14N2O12P2 in the cytoplasm. 1,3-beta-D-glucan-UDP glucosyltransferase (EC 2.4.1.34), encoded by ((((((GSC2 or FKS1) or GAS2) or GAS3) or FKS3) or GAS1) or GAS5) or GAS4.
- 1,3-beta-D-glucan -> alpha-D-glucose_C6H12O6 in the cytoplasm. Glucan 1,3-beta-glucosidase (EC 3.2.1.58), encoded by ((EXG2 or BGL2) or EXG1) or SPR1.

Aminosugars metabolism
- sn-glycerol 3-phosphate_C3H9O6P -> glycerol_C3H8O3 + phosphate_H3O4P in the cytoplasm. (DL)-glycerol-3-phosphatase 2 (EC 3.1.3.-), encoded by GPP2 or GPP1.
- chitin -> chitosan + acetate_C2H4O2 in the cytoplasm. Chitin deacetylase 1 (EC 3.5.1.41), encoded by CDA1 or CDA2.

Glycerol phosphate shuttle
- sn-glycerol 3-phosphate_C3H9O6P [cytoplasm] -> sn-glycerol 3-phosphate_C3H9O6P [mitochondrion]. Transport of sn-glycerol 3-phosphate, mitochondrial, no gene assigned.
- glycerone phosphate_C3H7O6P [mitochondrion] -> glycerone phosphate_C3H7O6P [cytoplasm]. Transport of glycerone phosphate, mitochondrial, no gene assigned.

Glycine, serine and threonine metabolism
- L-serine_C3H7NO3 <-> D-serine in the cytoplasm. serine racemase; (EC 5.1.1.10, 5.1.1.18), encoded by SRY1.

Other Amino Acid Metabolism
- hydrogen peroxide_H2O2 + 2 Reduced glutathione_C10H17N3O6S -> oxidized glutathione_C20H32N6O12S2 in the cytoplasm. glutathione peridoxase, encoded by GRX2.

Asparagine metabolism
- L-asparagine_C4H8N2O3 -> L-aspartate_C4H7NO4 + NH3_H3N in the cytoplasm. L-asparaginase 1 (EC 3.5.1.1), encoded by (((ASP1 or ASP3-1) or ASP3-2) or ASP3-3) or ASP3-4.

Methane metabolism
- NAD(+)_C21H27N7O14P2 + formate_CH2O2 -> NADH_C21H29N7O14P2 + CO2_CO2 in the cytoplasm. Formate dehydrogenase 1 (EC 1.2.1.2), encoded by (FDH1 or FDH2) or YPL276W.

Pantothenate and CoA biosynthesis
- (R)-4'-phosphopantothenate_C9H18NO8P + L-cysteine_C3H7NO2S -> N-((R)-4'-phosphopantothenoyl)-L-cysteine_C12H23N2O8PS in the cytoplasm. phosphopantothenoylcysteine synthetase, encoded by CAB2.

Ubiquinone and other terpenoid-quinone biosynthesis
- 2-nonaprenyl-3-methyl-6-methoxy-1,4-benzoquinone + O2_O2 -> 3-demethylubiquinone-9_C53H80O4 in the mitochondrion. Protein required for ubiquinone (Coenzyme Q) biosynthesis, encoded by (((((COQ4 and COQ8) and COQ9) and COQ6) and COQ5) and COQ3) and CAT5.

beta-Alanine metabolism
- 3-hydroxy-2-methylpropanoyl-CoA -> 3-hydroxy-2-methylpropanoate + coenzyme A_C21H36N7O16P3S in the mitochondrion. 3-hydroxy-2-methylpropanoyl-CoA hydro-lyase, encoded by EHD3.

Beta-alanine metabolism
- 4-aminobutanal_C4H9NO + NAD(+)_C21H27N7O14P2 -> gamma-aminobutyrate_C4H9NO2 + NADH_C21H29N7O14P2 in the mitochondrion. Aldehyde dehydrogenase, mitochondrial 1 (EC 1.2.1.3), no gene assigned.
- (S)-lactaldehyde_C3H6O2 + NAD(+)_C21H27N7O14P2 <-> (S)-lactate_C3H6O3 + NADH_C21H29N7O14P2 in the mitochondrion. Aldehyde dehydrogenase 5, mitochondrial (EC 1.2.1.3), encoded by ALD5.

Oxidative Phosphorylation
- 2 ferrocytochrome c + Ubiquinone-6_C19H26O4 -> 2 ferricytochrome c + Ubiquinol-6_C19H28O4 in the mitochondrion. Ubiquinol:ferricytochrome-c oxidoreductase, encoded by (((((((((COB and COR1) and QCR7) and RIP1) and QCR6) and QCR9) and QCR10) and QCR8) and CYC1) and CYT1) and QCR2.
- 2 ferrocytochrome c + Hydrogen peroxide_H2O2 -> 2 ferricytochrome c in the mitochondrion. Ferrocytochrome-c:hydrogen-peroxide oxidoreductase, encoded by CYC1 and CCP1.

Arabinose metabolism
- NAD(+)_C21H27N7O14P2 + D-arabinose_C5H10O5 -> NADH_C21H29N7O14P2 + D-arabinono-1,4-lactone_C5H8O5 in the cytoplasm. D-arabinose dehydrogenase [NAD(P)+] heavy chain (EC 1.1.1.117), encoded by ARA1.
- NADP(+)_C21H28N7O17P3 + D-arabinose_C5H10O5 -> NADPH_C21H30N7O17P3 + D-arabinono-1,4-lactone_C5H8O5 in the cytoplasm. D-arabinose dehydrogenase [NAD(P)+] heavy chain (EC 1.1.1.117), encoded by ARA1.

BI
- alpha-D-glucose 6-phosphate_C6H13O9P + NADP(+)_C21H28N7O17P3 <-> 6-O-phosphono-D-glucono-1,5-lactone_C6H11O9P + NADPH_C21H30N7O17P3 in the cytoplasm. Glucose-6-phosphate 1-dehydrogenase (EC 1.1.1.49), encoded by ZWF1.

Glycine and Serine Metabolism
- NADP(+)_C21H28N7O17P3 + L-serine_C3H7NO3 -> 2-Aminomalonate semialdehyde_C3H5NO3 + NADPH_C21H30N7O17P3 in the cytoplasm. L-serine dehydrogenase, encoded by ORA1.

Valine, Leucine, and Isoleucine Metabolism
- 3-methyl-2-oxobutanoate_C5H8O3 + acetyl-CoA_C23H38N7O17P3S -> 3-Carboxy-3-hydroxy-4-methylpentanoate_C7H12O5 + coenzyme A_C21H36N7O16P3S in the cytoplasm. 2-isopropylmalate synthase, encoded by LEU9.

Pyruvate Metabolism
- 2 ferricytochrome c [mitochondrion] + L-Lactate_C3H6O3 [cytoplasm] -> pyruvate_C3H4O3 [cytoplasm] + 2 ferrocytochrome c [mitochondrion]. (S)-Lactate:ferricytochrome-c 2-oxidoreductase, encoded by CYC1 and CYB2.

Glycerophospholipid metabolism
- phosphatidylglycerol_C8H13O10PR2 -> sn-glycerol 3-phosphate_C3H9O6P + diacylglycerol in the mitochondrion. Phosphatidyl Glycerol phospholipase C; (EC 3.1.4.2), encoded by PGC1.

Starch and Sucrose Metabolism
- 1,3-beta-D-Glucan -> D-Glucose in the extracellular. Exo-1,3-beta-glucan glucohydrase, encoded by DSE4.

Xylose Metabolism
- NAD(+)_C21H27N7O14P2 + Xylitol_C5H12O5 -> NADH_C21H29N7O14P2 + D-xylulose_C5H10O5 in the cytoplasm. xylitol dehydrogenase (D-xyulose-forming), encoded by XYL2.

Threonine and Lysine Metabolism
- NADP(+)_C21H28N7O17P3 + L-Allo-threonine_C4H9NO3 -> L-2-Amino-3-oxobutanoate_C4H7NO3 + NADPH_C21H30N7O17P3 in the cytoplasm. L-allo-threonine dehydrogenase, encoded by ORA1.

Cyanoamino acid metabolism
- alpha-aminopropiononitrile_C3H6N2 -> L-alanine_C3H7NO2 + NH3_H3N in the cytoplasm. Probable hydrolase NIT2 (EC 3.5.-.-), encoded by (NIT1 or NIT2) or NIT3.
- gamma-amino-gamma-cyanobutanoate_C5H8N2O2 -> L-glutamate_C5H9NO4 + NH3_H3N in the cytoplasm. Probable hydrolase NIT2 (EC 3.5.-.-), encoded by (NIT1 or NIT2) or NIT3.